Glyoxylate and dicarboxylate metabolism in Bifidobacterium pseudolongum PV8 2
Subsystem of EMBL GEMs Bifidobacterium pseudolongum PV8 2, a genome-scale metabolic model of Bifidobacterium pseudolongum PV8 2. It holds 3 reactions.
The model file names no subsystems; reactions are grouped by the subsystem or pathway that their identifiers have in BiGG, VMH, KEGG or MetaCyc, so a group may be only a fragment of its pathway.

reaction | equation | compartment | EC | gene rule | PMID
GLYCTO1: Glycolate oxidase | Glycolate + O2 -> Glyoxylate + Hydrogen peroxide | cytosol | 1.1.3.15 | - | -
GLXO3r: Glyoxylate dehydrogenase | Glyoxylate + H2O + O2 -> H+ + Hydrogen peroxide + Oxalate | cytosol | 1.2.3.5 | - | -
SPT_syn: Serine-glyoxilate aminotransferase | Glyoxylate + L-Serine <-> Glycine + Hydroxypyruvate | cytosol | 2.6.1.45 | - | -